Pentose phosphate pathway in Secundilactobacillus silagei JCM 19001
Subsystem of Lactobacillus silagei JCM 19001 strain IWT126 (Tjmoutinho/Lactobacillus), a genome-scale metabolic model of Secundilactobacillus silagei JCM 19001. It holds 16 reactions and 20 genes.
The model file names no subsystems; reactions are grouped by the subsystem or pathway that their identifiers have in BiGG, VMH, KEGG or MetaCyc, so a group may be only a fragment of its pathway.

- ATP + D-Ribose <-> ADP + H+ + ribose-5-phosphate in the cytosol. ATP:D-ribose 5-phosphotransferase (EC 2.7.1.15), encoded by 1302250_._4_._peg_._1517 or 1302250_._4_._peg_._381.
- ATP + ribose-5-phosphate <-> AMP + H+ + PRPP in the cytosol. ATP:D-ribose-5-phosphate diphosphotransferase (EC 2.7.6.1), encoded by 1302250_._4_._peg_._1896 or 1302250_._4_._peg_._2338.
- Glyceraldehyde3-phosphate + Sedoheptulose7-phosphate <-> ribose-5-phosphate + D-Xylulose5-phosphate in the cytosol. Sedoheptulose-7-phosphate:D-glyceraldehyde-3-phosphate glycolaldehyde transferase (EC 2.2.1.1), encoded by 1302250_._4_._peg_._717 or 1302250_._4_._peg_._725.
- Ribose 1-phosphate <-> ribose-5-phosphate in the cytosol. D-Ribose 1,5-phosphomutase (EC 5.4.2.2, 5.4.2.7), encoded by 1302250_._4_._peg_._618 or 1302250_._4_._peg_._1410.
- D-Ribulose5-phosphate <-> D-Xylulose5-phosphate in the cytosol. D-Ribulose-5-phosphate 3-epimerase (EC 5.1.3.1), encoded by 1302250_._4_._peg_._1156.
- Phosphate + D-Xylulose5-phosphate -> H2O + Glyceraldehyde3-phosphate + Acetylphosphate in the cytosol. D-Xylulose 5-phosphate D-glyceraldehyde-3-phosphate-lyase (adding phosphate; acetyl-phosphate-forming) (EC 4.1.2.22, 4.1.2.9), encoded by 1302250_._4_._peg_._1512 or 1302250_._4_._peg_._475.
- Glyceraldehyde3-phosphate + Sedoheptulose7-phosphate <-> D-fructose-6-phosphate + D-Erythrose4-phosphate in the cytosol. sedoheptulose-7-phosphate:D-glyceraldehyde-3-phosphate glyceronetransferase (EC 2.2.1.2), encoded by 1302250_._4_._peg_._718.
- deoxyribose-5-phosphate <-> Acetaldehyde + Glyceraldehyde3-phosphate in the cytosol. 2-deoxy-D-ribose-5-phosphate acetaldehyde-lyase (D-glyceraldehyde-3-phosphate-forming) (EC 4.1.2.4), encoded by 1302250_._4_._peg_._617.
- ATP + 2-keto-3-deoxygluconate <-> ADP + H+ + 2-Keto-3-deoxy-6-phosphogluconate in the cytosol. ATP:2-dehydro-3-deoxy-D-gluconate 6-phosphotransferase (EC 2.7.1.178, 2.7.1.45), encoded by 1302250_._4_._peg_._377.
- ATP + Glycerate <-> ADP + H+ + 2-Phospho-D-glycerate in the cytosol. ATP:(R)-glycerate 2-phosphotransferase (EC 2.7.1.-, 2.7.1.165, 2.7.1.31), encoded by 1302250_._4_._peg_._632.
- deoxyribose-1-phosphate <-> deoxyribose-5-phosphate in the cytosol. 2-Deoxy-D-ribose 1-phosphate 1,5-phosphomutase (EC 5.4.2.7), encoded by 1302250_._4_._peg_._618.
- ADP + H+ + deoxyribose-5-phosphate <-> ATP + Thyminose in the cytosol. Deoxyribokinase (EC 2.7.1.15), encoded by 1302250_._4_._peg_._1517 or 1302250_._4_._peg_._381.
- ATP + GLCN <-> ADP + H+ + 6-Phospho-D-gluconate in the cytosol. ATP:D-Gluconate 6-phosphotransferase (EC 2.7.1.12), encoded by 1302250_._4_._peg_._2190 or 1302250_._4_._peg_._2190.
- NADP + 6-Phospho-D-gluconate -> NADPH + CO2 + D-Ribulose5-phosphate in the cytosol. 6-Phospho-D-gluconate:NADP+ 2-oxidoreductase (decarboxylating) (EC 1.1.1.351, 1.1.1.44), encoded by 1302250_._4_._peg_._1570 or 1302250_._4_._peg_._638.
- NADP + beta-D-Glucose 6-phosphate <-> NADPH + H+ + 6-phospho-D-glucono-1-5-lactone in the cytosol. beta-D-Glucose-6-phosphate:NADP+ 1-oxoreductase (EC 1.1.1.49), encoded by 1302250_._4_._peg_._1566.
- H2O + 6-phospho-D-glucono-1-5-lactone -> H+ + 6-Phospho-D-gluconate in the cytosol. 6-Phospho-D-glucono-1,5-lactone lactonohydrolase (EC 3.1.1.31), encoded by 1302250_._4_._peg_._94.

Genes: 1302250_._4_._peg_._1517, 1302250_._4_._peg_._381, 1302250_._4_._peg_._377, 1302250_._4_._peg_._1156, 1302250_._4_._peg_._632, 1302250_._4_._peg_._94, 1302250_._4_._peg_._718, 1302250_._4_._peg_._618, 1302250_._4_._peg_._617, 1302250_._4_._peg_._1896, 1302250_._4_._peg_._2338, 1302250_._4_._peg_._1570, 1302250_._4_._peg_._638, 1302250_._4_._peg_._1512, 1302250_._4_._peg_._475, 1302250_._4_._peg_._717, 1302250_._4_._peg_._725, 1302250_._4_._peg_._2190, 1302250_._4_._peg_._1566, 1302250_._4_._peg_._1410